SRR9220585.asm1 (Gibbons-Lab/2021_microbiome_course_data): Alternate Carbon source
Organism: an organism or community that the file does not name
3 reactions and 5 genes.
The model file names no subsystems; reactions are grouped by the subsystem or pathway that their identifiers have in BiGG, VMH, KEGG or MetaCyc, so a group may be only a fragment of its pathway.

1. D Galactosamine transport via PEPPyr  periplasm
   D Galactosamine C6H13NO5 [periplasm] + Phosphoenolpyruvate [cytosol] -> D Galactosamine 6 phosphate C6H14NO8P [cytosol] + Pyruvate [cytosol]
   Genes: k141_1792_125 and k141_1792_130 and k141_1792_131

2. N Acetyl D Galactosamine 6 phosphate isomerase, EC 5.3.1.-
   D Galactosamine 6 phosphate C6H14NO8P + H2O -> Ammonium + D-Tagatose 6-phosphate  (cytosol)
   Genes: k141_1792_132

3. Raffinose hydrolase, EC 3.2.1.26
   H2O + Raffinose -> D-Fructose + Melibiose  (periplasm)
   Genes: k141_1558_128

Genes: k141_1792_132, k141_1792_125, k141_1792_130, k141_1792_131, k141_1558_128